Cardiolipin Biosynthesis CL(i-14:0/a-13:0/i-24:0/i-18:0) (SMP0061149, PW062100)

Organism: Homo sapiens
Category: Disease

Description:
Cardiolipin (CL) is an important component of the inner mitochondrial membrane where it constitutes about 20% of the total lipid composition. It is essential for the optimal function of numerous enzymes that are involved in mitochondrial energy metabolism. (Wikipedia) Cardiolipin biosynthesis occurs mainly in the mitochondria, but there also exists an alternative synthesis route for CDP-diacylglycerol that takes place in the endoplasmic reticulum. This second route may supplement this pathway. All membrane-localized enzymes are coloured dark green in the image. First, dihydroxyacetone phosphate (or glycerone phosphate) from glycolysis is used by the cytosolic enzyme glycerol-3-phosphate dehydrogenase [NAD(+)] to synthesize sn-glycerol 3-phosphate. Second, the mitochondrial outer membrane enzyme glycerol-3-phosphate acyltransferase esterifies an acyl-group to the sn-1 position of sn-glycerol 3-phosphate to form 1-acyl-sn-glycerol 3-phosphate (lysophosphatidic acid or LPA). Third, the enzyme 1-acyl-sn-glycerol-3-phosphate acyltransferase converts LPA into phosphatidic acid (PA or 1,2-diacyl-sn-glycerol 3-phosphate) by esterifying an acyl-group to the sn-2 position of the glycerol backbone. PA is then transferred to the inner mitochondrial membrane to continue cardiolipin synthesis. Fourth, magnesium-dependent phosphatidate cytidylyltransferase catalyzes the conversion of PA into CDP-diacylglycerol. Fifth, CDP-diacylglycerol--glycerol-3-phosphate 3-phosphatidyltransferase synthesizes phosphatidylglycerophosphate (PGP). Sixth, phosphatidylglycerophosphatase and protein-tyrosine phosphatase dephosphorylates PGP to form phosphatidylglycerol (PG). Last, cardiolipin synthase catalyzes the synthesis of cardiolipin by transferring a phosphatidyl group from a second CDP-diacylglycerol to PG. It requires a divalent metal cation cofactor. Newly synthesized cardiolipins undergo remodeling, a process carried out by the enzyme tafazzin. A mutated tafazzin gene disrupts this post-synthetic remodeling and causes Barth syndrome (BTHS), an X-linked human disease (PMID: 16973164). BTHS patients seem to lack acyl specificity and consequently, many potential cardiolipin species can exist (PMID: 16226238).

Reactions:
1. NADH + Dihydroxyacetone phosphate + Hydrogen Ion => NAD + Glycerol 3-phosphate; catalyst: Glycerol-3-phosphate dehydrogenase [NAD(+)], cytoplasmic (GPD1)
2. Isotetradecanoyl-CoA + Glycerol 3-phosphate => Coenzyme A + LPA(i-14:0/0:0); catalyst: Glycerol-3-phosphate acyltransferase 1, mitochondrial (GPAM)
3. LPA(i-14:0/0:0) + Anteisotridecanoyl-CoA => Coenzyme A + PA(i-14:0/a-13:0); catalyst: 1-acyl-sn-glycerol-3-phosphate acyltransferase epsilon (AGPAT5)
4. Cytidine triphosphate + PA(i-14:0/a-13:0) => CDP-DG(i-14:0/a-13:0) + Pyrophosphate; catalyst: Phosphatidate cytidylyltransferase 2 (CDS2); EC 2.7.7.41
5. CDP-DG(i-14:0/a-13:0) + Glycerol 3-phosphate => Cytidine monophosphate + PGP(i-14:0/a-13:0); catalyst: CDP-diacylglycerol--glycerol-3-phosphate 3-phosphatidyltransferase, mitochondrial (PGS1); EC 2.7.8.5
6. Water + PGP(i-14:0/a-13:0) => PG(i-14:0/a-13:0) + Phosphate; catalyst: Phosphatidylglycerophosphatase and protein-tyrosine phosphatase 1 (PTPMT1)
7. CDP-DG(i-24:0/i-18:0) + PG(i-14:0/a-13:0) => Cytidine monophosphate + CL(i-14:0/a-13:0/i-24:0/i-18:0); catalyst: Cardiolipin synthase (CRLS1)

Linked pathways:
Glycolysis via Dihydroxyacetone phosphate

Proteins:
Phosphatidate cytidylyltransferase 2 (CDS2, O95674); Cardiolipin synthase (CRLS1, Q9UJA2); CDP-diacylglycerol--glycerol-3-phosphate 3-phosphatidyltransferase, mitochondrial (PGS1, Q32NB8); Glycerol-3-phosphate acyltransferase 1, mitochondrial (GPAM, Q9HCL2); Glycerol-3-phosphate dehydrogenase [NAD(+)], cytoplasmic (GPD1, P21695); Phosphatidylglycerophosphatase and protein-tyrosine phosphatase 1 (PTPMT1, Q8WUK0); 1-acyl-sn-glycerol-3-phosphate acyltransferase epsilon (AGPAT5, Q9NUQ2)

Metabolites:
Anteisotridecanoyl-CoA; CDP-DG(i-14:0/a-13:0); CDP-DG(i-24:0/i-18:0); CL(i-14:0/a-13:0/i-24:0/i-18:0); Coenzyme A; Cytidine monophosphate; Cytidine triphosphate; Dihydroxyacetone phosphate; Glycerol 3-phosphate; Hydrogen Ion; Isotetradecanoyl-CoA; LPA(i-14:0/0:0); NAD; NADH; PA(i-14:0/a-13:0); PG(i-14:0/a-13:0); PGP(i-14:0/a-13:0); Phosphate; Pyrophosphate; Water

References:
PMID 16678169, PMID 21173190, PMID 22409430, PMID 18238778, PMID 16460752, PMID 24549054, PMID 7772607, PMID 14702039, PMID 17974005